degradacion arg in an organism or community that the file does not name
Subsystem of p_salmonis62 (TeresaCoimbra/Biologia_Sistemas), a genome-scale metabolic model of an organism or community that the file does not name. It holds 5 reactions.

1. degradacion arg (rxn34_c0)
   Succinyl-CoA + L-Arginine -> CoA + N2-Succinyl-L-arginine + H+  (cytoplasm)

2. degradacion arg (rxn35_c0)
   N2-Succinyl-L-arginine + 2 H2O + 2 H+ -> 2 NH3 + CO2 + N2-Succinyl-L-ornithine  (cytoplasm)

3. degradacion arg (rxn36_c0)
   2-Oxoglutarate + N2-Succinyl-L-ornithine -> L-Glutamate + N-Succinyl-L-glutamate 5-semialdehyde  (cytoplasm)

4. degradacion arg (rxn37_c0)
   H2O + N2-Succinyl-L-ornithine + NAD -> N-Succinyl-L-glutamate + 2 H+ + NADH  (cytoplasm)

5. degradacion arg (rxn38_c0)
   H2O + N-Succinyl-L-glutamate -> Succinate + L-Glutamate  (cytoplasm)